One subsystem of Path2Models BMID000000140224, a genome-scale metabolic model of Polynucleobacter necessarius subsp. asymbioticus (strain DSM 18221 / CIP 109841 / QLW-P1DMWA-1): 1 reaction and 4 genes.
The model assigns no subsystems; reactions are grouped by the KEGG pathway of their KEGG reaction, so a group may be only a fragment of its pathway. Arrows are two-way because the pipeline did not curate directions.

- H(+) + malonyl-CoA(5-) + ADP + phosphate ⇌ acetyl-CoA(4-) + ATP + bicarbonate in the intracellular. Acetyl-CoA:carbon-dioxide ligase (ADP-forming) (EC 6.4.1.2), encoded by accC [Pnuc_0209] or accB [Pnuc_0210] or accD [Pnuc_0774] or PNUC_RS04470 [Pnuc_0860].

Subsystem: Aflatoxin biosynthesis